A KEGG organism pathway
Organism: Hydrogenophaga sp. YM1 (Prokaryotes > Bacteria > Betaproteobacteria > Hydrogenophaga)
Projected from a reference pathway through KEGG orthologs, so not all of it need apply to this organism.

## Genes
* JNX00_05100: RNA pyrophosphohydrolase [K08311; EC 3.6.1.-]
* JNX00_05630: Rne/Rng family ribonuclease [K08300; EC 3.1.26.12]
* eno (JNX00_14340): (GenBank) phosphopyruvate hydratase [K01689; EC 4.2.1.11]
* pnp (JNX00_15190): (GenBank) polyribonucleotide nucleotidyltransferase [K00962; EC 2.7.7.8]
* JNX00_05940: DEAD/DEAH box helicase [K11927; EC 5.6.2.7]
* JNX00_15425: DEAD/DEAH box helicase [K11927; EC 5.6.2.7]
* rnr (JNX00_13890): (GenBank) ribonuclease R [K12573; EC 3.1.13.1]
* JNX00_00940: RecQ family ATP-dependent DNA helicase [K03654; EC 5.6.2.4]
* rho (JNX00_09510): (GenBank) transcription termination factor Rho [K03628]
* dnaK (JNX00_10425): (GenBank) molecular chaperone DnaK [K04043]
* groL (JNX00_04655): (GenBank) chaperonin GroEL [K04077; EC 5.6.1.7]
* hfq (JNX00_13540): (GenBank) RNA chaperone Hfq [K03666]
* ppk1 (JNX00_09445): (GenBank) polyphosphate kinase 1 [K00937; EC 2.7.4.1]
* ppk2 (JNX00_10085): (GenBank) polyphosphate kinase 2 [K22468; EC 2.7.4.34]
* pcnB (JNX00_15585): (GenBank) polynucleotide adenylyltransferase PcnB [K00970; EC 2.7.7.19]

Name of this pathway: RNA degradation - Hydrogenophaga sp. YM1
KEGG pathway hyy03018
Class: Genetic Information Processing > Folding, sorting and degradation
